One subsystem of Path2Models BMID000000141003, a genome-scale metabolic model of Treponema denticola (strain ATCC 35405 / CIP 103919 / DSM 14222): 5 reactions and 6 genes.
The model assigns no subsystems; reactions are grouped by the KEGG pathway of their KEGG reaction, so a group may be only a fragment of its pathway. Arrows are two-way because the pipeline did not curate directions.

1. R07764, EC 4.2.1.134
   H2O + (2E)-Octadecenoyl-[acp] <-> 3-Hydroxyoctadecanoyl-[acp]  (intracellular)
   Genes: fabZ

2. R07763, EC 1.1.1.100
   H(+) + 3-Oxostearoyl-[acp] + NADPH <-> 3-Hydroxyoctadecanoyl-[acp] + NADP(+)  (intracellular)
   Genes: fabG

3. R07759, EC 1.1.1.-, 1.1.1.211, 1.1.1.330
   H(+) + 3-oxooctadecanoyl-CoA(4-) + NADPH <-> 3-hydroxyoctadecanoyl-CoA(4-) + NADP(+)  (intracellular)
   Genes: fabG

4. R07762, EC 2.3.1.179, 2.3.1.199, 2.3.1.41
   CO(2) + 3-Oxostearoyl-[acp] + holo-[acyl-carrier protein] <-> carboxyacetyl-[acyl-carrier protein] + palmitoyl-[acyl-carrier protein]  (intracellular)
   Genes: fabF

5. Palmitoyl-CoA hydrolase, EC 3.1.2.2, 3.1.2.22
   H2O + palmitoyl-CoA <-> H(+) + palmitate + CoA  (intracellular)
   Genes: TDE_RS04525 or TDE_RS08345 or TDE_RS10340

Genes: fabZ, fabF, fabG, TDE_RS04525, TDE_RS08345, TDE_RS10340

Subsystem: Biosynthesis of unsaturated fatty acids